One subsystem of syneco_glucose_bofdat (SBGlab/GEM-Synechococcus-elongatus-PCC-7942-iMS837), a genome-scale metabolic model of Synechococcus elongatus PCC 7942 = FACHB-805: 12 reactions and 5 genes.
The model file names no subsystems; reactions are grouped by the subsystem or pathway that their identifiers have in BiGG, VMH, KEGG or MetaCyc, so a group may be only a fragment of its pathway.

reaction | equation | compartment | EC | gene rule | PMID
1-9-Hexadecenoyl-sn-glycerol-3-phosphate O-acyltransferase (16:0) (ACP Substrate) | 1-9-Hexadecenoyl-sn-glycerol-3-phosphate + (9Z)-Hexadecanoyl-[acp] -> Acyl-carrier protein + 1-9-Hexadecenoyl-2-Hexadecanoyl-sn-glycerol-3-phosphate | cytosol | - | Synpcc7942_1457 | -
Phosphatidate phosphatase(16:1(9Z)/16:0) | H2O + 1-9-Hexadecenoyl-2-Hexadecanoyl-sn-glycerol-3-phosphate -> 1,2-Diacyl-sn-glycerol(16:1(9Z)/16:0) + Orthophosphate | cytosol | - | Synpcc7942_0775 | -
Diacylglycerol kinase(16:1(9Z)/16:0) | 1,2-Diacyl-sn-glycerol(16:1(9Z)/16:0) + ATP -> ADP + H+ + 1-9-Hexadecenoyl-2-Hexadecanoyl-sn-glycerol-3-phosphate | cytosol | - | Synpcc7942_0401 | -
1-9-Octadecenoyl-sn-glycerol-3-phosphate O-acyltransferase (16:1(9Z)) (ACP Substrate) | 1-9-Octadecenoyl-sn-glycerol-3-phosphate + Hexadecenoyl-[acyl-carrier protein] -> Acyl-carrier protein + 1-9-Octadecenoyl-2-9-Hexadecenoyl-sn-glycerol-3-phosphate | cytosol | - | Synpcc7942_1457 | -
Phosphatidate phosphatase(18:1(9Z)/16:1(9Z)) | H2O + 1-9-Octadecenoyl-2-9-Hexadecenoyl-sn-glycerol-3-phosphate -> 1,2-Diacyl-sn-glycerol(18:1(9Z)/16:1(9Z)) + Orthophosphate | cytosol | - | Synpcc7942_0775 | -
Diacylglycerol kinase(18:1(9Z)/16:1(9Z)) | 1,2-Diacyl-sn-glycerol(18:1(9Z)/16:1(9Z)) + ATP -> ADP + H+ + 1-9-Octadecenoyl-2-9-Hexadecenoyl-sn-glycerol-3-phosphate | cytosol | - | Synpcc7942_0401 | -
1-9-Octadecenoyl-sn-glycerol-3-phosphate O-acyltransferase (16:0) (ACP Substrate) | 1-9-Octadecenoyl-sn-glycerol-3-phosphate + (9Z)-Hexadecanoyl-[acp] -> Acyl-carrier protein + 1-9-Octadecenoyl-2-Hexadecanoyl-sn-glycerol-3-phosphate | cytosol | - | Synpcc7942_1457 | -
Phosphatidate phosphatase(18:1(9Z)/16:0) | H2O + 1-9-Octadecenoyl-2-Hexadecanoyl-sn-glycerol-3-phosphate -> 1,2-Diacyl-sn-glycerol(18:1(9Z)/16:0) + Orthophosphate | cytosol | - | Synpcc7942_0775 | -
Diacylglycerol kinase(18:1(9Z)/16:0) | 1,2-Diacyl-sn-glycerol(18:1(9Z)/16:0) + ATP -> ADP + H+ + 1-9-Octadecenoyl-2-Hexadecanoyl-sn-glycerol-3-phosphate | cytosol | - | Synpcc7942_0401 | -
CDP-diacylglycerol synthase (18:1(9Z)/16:0) | CTP + H+ + 1-9-Octadecenoyl-2-Hexadecanoyl-sn-glycerol-3-phosphate -> CDP-1,2-diacyl-sn-glycerol(18:1(9Z)/16:0) + Diphosphate | cytosol | - | Synpcc7942_0394 | -
Phosphatidylglycerol phosphate synthetase (18:1(9Z)/16:0) | CDP-1,2-diacyl-sn-glycerol(18:1(9Z)/16:0) + sn-Glycerol 3-phosphate -> CMP + H+ + Phosphatidylglycerophosphate(18:1(9Z)/16:0) | cytosol | - | Synpcc7942_1825 | -
Phosphatidylglycerol phosphate phosphatase (18:1(9Z)/16:0) | H2O + Phosphatidylglycerophosphate(18:1(9Z)/16:0) -> Phosphatidylglycerol(18:1(9Z)/16:0) + Orthophosphate | cytosol | - | - | -

Genes: Synpcc7942_1457, Synpcc7942_0775, Synpcc7942_0394, Synpcc7942_1825, Synpcc7942_0401

Subsystem: Phosphoglycerolipid metabolism